One subsystem of output_orthofinder_from_IAI1 (PaulineGHG/aucomana), a genome-scale metabolic model of an organism or community that the file does not name: 4 reactions and 4 genes.

- a 5,10-methylenetetrahydrofolate + H2O + 3-methyl-2-oxobutanoate <-> 2-dehydropantoate + a tetrahydrofolate in the cytosol. 3-methyl-2-oxobutanoate hydroxymethyltransferase, encoded by EC042_0135.
- H+ + 2-dehydropantoate + NADPH -> (R)-pantoate + NADP+ in the cytosol. 2-dehydropantoate reductase, NADPH-specific, encoded by EC042_0463.
- β-alanine + ATP + (R)-pantoate -> H+ + (R)-pantothenate + diphosphate + AMP in the cytosol. pantothenate synthetase, encoded by EC042_0134.
- (R)-pantothenate + ATP -> H+ + (R)-4'-phosphopantothenate + ADP in the cytosol. pantothenate kinase, encoded by EC042_4346.

Subsystem: phosphopantothenate biosynthesis I